One subsystem of S. cerevisiae genome-scale model (Sophlechim/Modelagem-in-silico-de-plataformas-microbianas-em-escala-gen-mica), a genome-scale metabolic model of Saccharomyces cerevisiae S288C: 35 reactions and 24 genes.

1. Aspartate carbamoyltransferase, EC 2.1.3.2
   carbamoyl phosphate_CH4NO5P + L-aspartate_C4H7NO4 → N-carbamoyl-L-aspartate_C5H8N2O5 + phosphate_H3O4P  (cytosol)
   Genes: URA2 [YJL130C]

2. Dihydroorotase, EC 3.5.2.3
   N-carbamoyl-L-aspartate_C5H8N2O5 ⇌ (S)-dihydroorotate_C5H6N2O4  (cytosol)
   Genes: URA4 [YLR420W]

3. Dihydroorotate dehydrogenase, EC 1.3.3.1
   (S)-dihydroorotate_C5H6N2O4 + oxygen ⇌ hydrogen peroxide_H2O2 + orotate_C5H4N2O4  (cytosol)
   Genes: URA1 [YKL216W]

4. Dihydroorotate dehydrogenase, EC 1.3.3.1
   (S)-dihydroorotate_C5H6N2O4 [cytosol] + ubiquinone-9_C54H82O4 [mitochondrion] ⇌ orotate_C5H4N2O4 [cytosol] + ubiquinols_C14H20O4 [mitochondrion]
   Genes: URA1 [YKL216W]

5. Orotate phosphoribosyltransferase 1, EC 2.4.2.10
   5-phospho-alpha-D-ribose 1-diphosphate_C5H13O14P3 + orotate_C5H4N2O4 ⇌ orotidine 5'-phosphate_C10H13N2O11P + diphosphate_H4O7P2  (cytosol)
   Genes: URA5 [YML106W]

6. Orotate phosphoribosyltransferase 2, EC 2.4.2.10
   5-phospho-alpha-D-ribose 1-diphosphate_C5H13O14P3 + orotate_C5H4N2O4 ⇌ orotidine 5'-phosphate_C10H13N2O11P + diphosphate_H4O7P2  (cytosol)
   Genes: URA10 [YMR271C]

7. Orotidine 5'-phosphate decarboxylase, EC 4.1.1.23
   orotidine 5'-phosphate_C10H13N2O11P → CO2_CO2 + UMP_C9H13N2O9P  (cytosol)
   Genes: URA3 [YEL021W]

8. Uridylate kinase, EC 2.7.4.-
   ATP_C10H16N5O13P3 + UMP_C9H13N2O9P ⇌ ADP_C10H15N5O10P2 + UDP_C9H14N2O12P2  (cytosol)
   Genes: URA6 [YKL024C]

9. Thymidylate kinase, EC 2.7.4.9
   ATP_C10H16N5O13P3 + dTMP_C10H15N2O8P ⇌ ADP_C10H15N5O10P2 + dTDP_C10H16N2O11P2  (cytosol)
   Genes: CDC8 [YJR057W]

10. Cytidylate kinase, EC 2.7.4.14
   ATP_C10H16N5O13P3 + dCMP_C9H14N3O7P ⇌ ADP_C10H15N5O10P2 + dCDP_C9H15N3O10P2  (cytosol)

11. Cytidylate kinase, EC 2.7.4.14
   ATP_C10H16N5O13P3 + CMP_C9H14N3O8P ⇌ ADP_C10H15N5O10P2 + CDP_C9H15N3O11P2  (cytosol)

12. Purine nucleoside phosphorylase, EC 2.4.2.1
   deoxyuridine_C9H12N2O5 + phosphate_H3O4P ⇌ 2-deoxyribose 1-phosphate_C5H11O7P + uracil_C4H4N2O2  (cytosol)
   Genes: PNP1 [YLR209C]

13. Purine nucleoside phosphorylase, EC 2.4.2.1
   phosphate_H3O4P + thymidine_C10H14N2O5 ⇌ 2-deoxyribose 1-phosphate_C5H11O7P + thymine_C5H6N2O2  (cytosol)
   Genes: PNP1 [YLR209C]

14. Uracil phosphoribosyltransferase, EC 2.4.2.9
   5-phospho-alpha-D-ribose 1-diphosphate_C5H13O14P3 + uracil_C4H4N2O2 → diphosphate_H4O7P2 + UMP_C9H13N2O9P  (cytosol)
   Genes: FUR1 [YHR128W]

15. tRNA pseudouridine synthase 4, EC 5.4.99.-
   D-ribose 5-phosphate_C5H11O8P + uracil_C4H4N2O2 ⇌ pseudouridine 5'-phosphate_C9H13N2O9P  (cytosol)
   Genes: PUS4 [YNL292W]

16. tRNA pseudouridine synthase 1, EC 5.4.99.-
   D-ribose 5-phosphate_C5H11O8P + uracil_C4H4N2O2 ⇌ pseudouridine 5'-phosphate_C9H13N2O9P  (cytosol)
   Genes: PUS1 [YPL212C]

17. tRNA pseudouridine synthase 2, EC 5.4.99.-
   D-ribose 5-phosphate_C5H11O8P + uracil_C4H4N2O2 ⇌ pseudouridine 5'-phosphate_C9H13N2O9P  (cytosol)
   Genes: PUS2 [YGL063W]

18. tRNA pseudouridine synthase 3, EC 5.4.99.-
   D-ribose 5-phosphate_C5H11O8P + uracil_C4H4N2O2 ⇌ pseudouridine 5'-phosphate_C9H13N2O9P  (cytosol)
   Genes: DEG1 [YFL001W]

19. Cytosine deaminase, EC 3.5.4.1
   cytosine_C4H5N3O → NH3_H3N + uracil_C4H4N2O2  (cytosol)
   Genes: FCY1 [YPR062W]

20. Deoxycytidylate deaminase, EC 3.5.4.12
   dCMP_C9H14N3O7P ⇌ dUMP_C9H13N2O8P + NH3_H3N  (cytosol)
   Genes: DCD1 [YHR144C]

21. Thymidylate synthase, EC 2.1.1.45
   5,10-methylenetetrahydrofolate_C20H23N7O6 + dUMP_C9H13N2O8P → dihydrofolate_C19H21N7O6 + dTMP_C10H15N2O8P  (cytosol)
   Genes: CDC21 [YOR074C]

22. CTP synthase 1, EC 6.3.4.2
   ATP_C10H16N5O13P3 + NH3_H3N + UTP_C9H15N2O15P3 → ADP_C10H15N5O10P2 + CTP_C9H16N3O14P3 + phosphate_H3O4P  (cytosol)
   Genes: URA7 [YBL039C]

23. CTP synthase 2, EC 6.3.4.2
   ATP_C10H16N5O13P3 + NH3_H3N + UTP_C9H15N2O15P3 → ADP_C10H15N5O10P2 + CTP_C9H16N3O14P3 + phosphate_H3O4P  (cytosol)
   Genes: URA8 [YJR103W]

24. Thymidine (deoxyuridine) kinase, EC 2.7.1.21
   ATP_C10H16N5O13P3 + thymidine_C10H14N2O5 → ADP_C10H15N5O10P2 + dTMP_C10H15N2O8P  (cytosol)

25. Uridine kinase, EC 2.7.1.48
   cytidine_C9H13N3O5 + GTP_C10H16N5O14P3 → CMP_C9H14N3O8P + GDP_C10H15N5O11P2  (cytosol)
   Genes: URK1 [YNR012W]

26. Cytidine deaminase, EC 3.5.4.5
   cytidine_C9H13N3O5 → NH3_H3N + uridine_C9H12N2O6  (cytosol)
   Genes: CDD1 [YLR245C]

27. Uridine kinase, EC 2.7.1.48
   GTP_C10H16N5O14P3 + uridine_C9H12N2O6 → GDP_C10H15N5O11P2 + UMP_C9H13N2O9P  (cytosol)
   Genes: URK1 [YNR012W]

28. Uridine kinase, EC 2.7.1.48
   ATP_C10H16N5O13P3 + uridine_C9H12N2O6 → ADP_C10H15N5O10P2 + UMP_C9H13N2O9P  (cytosol)
   Genes: URK1 [YNR012W]

29. Cytidine deaminase, EC 3.5.4.5
   deoxycytidine_C9H13N3O4 → deoxyuridine_C9H12N2O5 + NH3_H3N  (cytosol)
   Genes: CDD1 [YLR245C]

30. Thymidine (deoxyuridine) kinase, EC 2.7.1.21
   ATP_C10H16N5O13P3 + deoxyuridine_C9H12N2O5 → ADP_C10H15N5O10P2 + dUMP_C9H13N2O8P  (cytosol)

31. Thioredoxin reductase 1, EC 1.8.1.9
   NADPH_C21H30N7O17P3 + thioredoxin disulfide_C6H7NO2S2R2 → NADP(+)_C21H28N7O17P3 + thioredoxin dithiol_C6H9NO2S2R2  (cytosol)
   Genes: TRR1 [YDR353W]

32. Thioredoxin reductase 2, mitochondrial, EC 1.8.1.9
   NADPH_C21H30N7O17P3 + thioredoxin disulfide_C6H7NO2S2R2 → NADP(+)_C21H28N7O17P3 + thioredoxin dithiol_C6H9NO2S2R2  (mitochondrion)
   Genes: TRR2 [YHR106W]

33. Deoxyuridine 5'-triphosphate nucleotidohydrolase, EC 3.6.1.23
   dUTP_C9H15N2O14P3 → dUMP_C9H13N2O8P + diphosphate_H4O7P2  (cytosol)
   Genes: DUT1 [YBR252W]

34. CTP synthase 1, EC 6.3.4.2
   ATP_C10H16N5O13P3 + L-glutamine_C5H10N2O3 + UTP_C9H15N2O15P3 → ADP_C10H15N5O10P2 + CTP_C9H16N3O14P3 + L-glutamate_C5H9NO4 + phosphate_H3O4P  (cytosol)
   Genes: URA7 [YBL039C]

35. CTP synthase 2, EC 6.3.4.2
   ATP_C10H16N5O13P3 + L-glutamine_C5H10N2O3 + UTP_C9H15N2O15P3 → ADP_C10H15N5O10P2 + CTP_C9H16N3O14P3 + L-glutamate_C5H9NO4 + phosphate_H3O4P  (cytosol)
   Genes: URA8 [YJR103W]

Genes: URA2, URA4, URA1, URA5, URA10, URA3, URA6, FUR1, FCY1, URK1, PNP1, CDD1, CDC8, TRR1, TRR2, DUT1, CDC21, DCD1, URA7, URA8, PUS4, PUS1, PUS2, DEG1

Subsystem: Pyrimidine metabolism